B theta (franciscozorrilla/Chalmers-iGEM2018): Folate Metabolism
Organism: an organism or community that the file does not name
5 reactions.

1. formyltetrahydrofolate deformylase, EC 3.5.1.10
   10-Formyltetrahydrofolate + H2O → Formate + H+ + 5,6,7,8-Tetrahydrofolate  (c_bth)

2. Glycine Cleavage System, EC 1.4.4.2, 1.8.1.4, 2.1.2.10
   Glycine + NAD+ + 5,6,7,8-Tetrahydrofolate → CO2 + 5,10-Methylenetetrahydrofolate + NADH + Ammonium  (c_bth)

3. methylenetetrahydrofolate dehydrogenase (NADP), EC 1.5.1.5
   5,10-Methenyltetrahydrofolate + NADPH ⇌ 5,10-Methylenetetrahydrofolate + NADP+  (c_bth)

4. 5,10-methylenetetrahydrofolate reductase (NADH), EC 1.5.1.20
   2 H+ + 5,10-Methylenetetrahydrofolate + NADH → 5-Methyltetrahydrofolate + NAD+  (c_bth)

5. methenyltetrahydrofolate cyclohydrolase, EC 1.5.1.15, 3.5.4.9
   10-Formyltetrahydrofolate + H+ ⇌ H2O + 5,10-Methenyltetrahydrofolate  (c_bth)